One subsystem of 471876.6 (emmamglass/Bacterial_Pathogens_GENRE_Database), a genome-scale metabolic model of Streptococcus pyogenes NZ131: 7 reactions and 6 genes.
The model file names no subsystems; reactions are grouped by the subsystem or pathway that their identifiers have in BiGG, VMH, KEGG or MetaCyc, so a group may be only a fragment of its pathway.
Identifiers like spm:spyM18_1231 are KEGG genes, often of other species, which seem to stand in for this genome's matching genes.

reaction | equation | compartment | EC | gene rule | PMID
Phosphofructokinase | ATP + D-fructose-6-phosphate <=> D-fructose-1,6-bisphosphate + ADP + H+ | cytosol | 2.7.1.11 | spm:spyM18_1231 | -
Fructose-Bisphosphate Aldolase, Putative | Glycerone-phosphate + Glyceraldehyde3-phosphate <=> D-fructose-1,6-bisphosphate | cytosol | 4.1.2.13 | spy:SPy_1889 | -
5,10-methylenetetrahydromethanopterin:glycine hydroxymethyltransferase | H4MPT + L-Serine <=> 5,10-Methylenetetrahydromethanopterin + H2O + Glycine | cytosol | 2.1.2.-, 2.1.2.1 | soz:Spy49_0898 | -
(2S)-Lactyl-2-Diphospho-5'-Guanosine:7,8-Didemethyl-8-Hydroxy-5-Deazariboflavin Lactylphosphotransferase | 7,8-didemethyl-8-hydroxy-5-deazariboflavin + lactyl-(2)-diphospho-(5')-guanosine => 10-[(2S,3S,4R)-5-{[(1S)-1-carboxylatoethyl phosphonato]oxy}-2,3,4-trihydroxypentyl]-8-hydroxy- 2,4-dioxo-2H,3H,4H,10H-pyrimido[4,5-b]quinolin-3-ide + H+ + GMP | cytosol | 2.7.8.28 | msj:MSSAC_0660 | -
L-glutamate:coenzyme F420-0 ligase (GDP-forming) | 10-[(2S,3S,4R)-5-{[(1S)-1-carboxylatoethyl phosphonato]oxy}-2,3,4-trihydroxypentyl]-8-hydroxy- 2,4-dioxo-2H,3H,4H,10H-pyrimido[4,5-b]quinolin-3-ide + L-Glutamate + GTP => Coenzyme F420-1 + Phosphate + GDP + H+ | cytosol | 6.3.2.31 | soz:Spy49_0453 | -
L-glutamate:coenzyme F420-1 ligase (GDP-forming) | Coenzyme F420-1 + L-Glutamate + GTP => Coenzyme F420 + Phosphate + GDP + H+ | cytosol | 6.3.2.34 | soz:Spy49_0453 | -
S-FORMYLGLUTATHIONE-HYDROLASE-RXN | S-Formylglutathione + H2O <=> GSH + Formate + H+ | cytosol | 3.1.2.12 | pgi:PG_0425 | -

Subsystem: Methane metabolism